One subsystem of Lactobacillus paralimentarius DSM 13961 = JCM 10707 (Tjmoutinho/Lactobacillus), a genome-scale metabolic model of Companilactobacillus paralimentarius: 11 reactions and 6 genes.
The model file names no subsystems; reactions are grouped by the subsystem or pathway that their identifiers have in BiGG, VMH, KEGG or MetaCyc, so a group may be only a fragment of its pathway.

reaction | equation | compartment | EC | gene rule | PMID
ATP:pantothenate 4'-phosphotransferase | ATP + PAN <-> ADP + H+ + 4-phosphopantothenate | cytosol | 2.7.1.33 | 1423765_._3_._peg_._1566 or 1423765_._3_._peg_._1566 | -
(R)-4'-Phosphopantothenate:L-cysteine ligase | CTP + L-Cysteine + 4-phosphopantothenate -> PPi + CMP + 2 H+ + (R)-4'-Phosphopantothenoyl-L-cysteine | cytosol | 6.3.2.5 | 1423765_._3_._peg_._1922 | -
ATP:pantothenate 4'-phosphotransferase | ATP + N-Pantothenoylcysteine <-> ADP + H+ + (R)-4'-Phosphopantothenoyl-L-cysteine | cytosol | 2.7.1.33 | 1423765_._3_._peg_._1566 | -
N-[(R)-4'-Phosphopantothenoyl]-L-cysteine carboxy-lyase | H+ + (R)-4'-Phosphopantothenoyl-L-cysteine -> CO2 + Phosphopantetheine | cytosol | 4.1.1.36 | 1423765_._3_._peg_._1922 and 1423765_._3_._peg_._1922 | -
ATP:pantetheine-4'-phosphate adenylyltransferase | ATP + Phosphopantetheine <-> PPi + Dephospho-CoA | cytosol | 2.7.7.3 | 1423765_._3_._peg_._2413 | -
ATP:dephospho-CoA 3'-phosphotransferase | ATP + Dephospho-CoA -> ADP + CoA + H+ | cytosol | 2.7.1.24 | 1423765_._3_._peg_._249 | -
ATP:pantothenate 4'-phosphotransferase | ATP + Pantetheine <-> ADP + H+ + Phosphopantetheine | cytosol | 2.7.1.33, 2.7.1.34 | 1423765_._3_._peg_._1566 | -
(R)-4'-Phosphopantothenate:L-cysteine ligase | ATP + L-Cysteine + 4-phosphopantothenate -> PPi + AMP + 2 H+ + (R)-4'-Phosphopantothenoyl-L-cysteine | cytosol | 6.3.2.5, 6.3.2.51 | 1423765_._3_._peg_._1922 | -
(R)-Pantoate:NADP+ 2-oxidoreductase | NADP + Pantoate <-> NADPH + H+ + 2-Dehydropantoate | cytosol | 1.1.1.169 | 1423765_._3_._peg_._914 or 1423765_._3_._peg_._914 | -
5,10-Methylenetetrahydrofolate:3-methyl-2-oxobutanoate hydroxymethyltransferase | H2O + 3-Methyl-2-oxobutanoate + 5-10-Methylenetetrahydrofolate <-> Tetrahydrofolate + 2-Dehydropantoate | cytosol | 2.1.2.11 | 1423765_._3_._peg_._129 | -
CoA:apo-[acyl-carrier-protein] pantetheinephosphotransferase | CoA + apo-ACP -> Adenosine 3-5-bisphosphate + ACP | cytosol | 2.7.8.-, 2.7.8.7 | - | -

Subsystem: Pantothenate and CoA biosynthesis